One subsystem of Path2Models BMID000000142565, a genome-scale metabolic model of Stanieria cyanosphaera (strain ATCC 29371 / PCC 7437): 26 reactions and 21 genes.
The model assigns no subsystems; reactions are grouped by the KEGG pathway of their KEGG reaction, so a group may be only a fragment of its pathway. Arrows are two-way because the pipeline did not curate directions.

1. 4-(2-carboxyphenyl)-4-oxobutanoyl-CoA dehydratase (cyclizing), EC 4.1.3.36
   H2O + 1,4-dihydroxy-2-naphthoyl-CoA(4-) ⇌ H(+) + 4-(2'-carboxyphenyl)-4-oxobutyryl-CoA  (intracellular)
   Genes: Sta7437_4246
   KEGG R07263

2. O-Succinylbenzoate:CoA ligase (AMP-forming), EC 6.2.1.26
   diphosphate(3-) + AMP + 4-(2'-carboxyphenyl)-4-oxobutyryl-CoA ⇌ CoA + 2-succinatobenzoate + ATP  (intracellular)
   Genes: Sta7437_4197
   KEGG R04030

3. (1R,6R)-6-hydroxy-2-succinylcyclohexa-2,4-diene-1-carboxylate hydrolyase (2-succinylbenzoate-forming), EC 4.2.1.113
   2-succinatobenzoate + H2O ⇌ (1R,6R)-2-(3-carboxylatopropanoyl)-6-hydroxycyclohexa-2,4-diene-1-carboxylate  (intracellular)
   Genes: Sta7437_1043
   KEGG R04031

4. 2-succinyl-6-hydroxy-2,4-cyclohexadiene-1-carboxylate synthase, EC 4.2.99.20
   (1R,6R)-2-(3-carboxylatopropanoyl)-6-hydroxycyclohexa-2,4-diene-1-carboxylate + pyruvate ⇌ 2-succinyl-5-enolpyruvyl-6-hydroxy-3-cyclohexene-1-carboxylate  (intracellular)
   Genes: Sta7437_1787
   KEGG R08166

5. 2-succinyl-5-enolpyruvyl-6-hydroxy-3-cyclohexene-1-carboxylate synthase, EC 2.2.1.9
   H(+) + 2-oxoglutarate + isochorismate(2-) ⇌ CO(2) + 2-succinyl-5-enolpyruvyl-6-hydroxy-3-cyclohexene-1-carboxylate  (intracellular)
   Genes: Sta7437_2364
   KEGG R08165

6. 4-hydroxy-3-polyprenylbenzoate carboxy-lyase, EC 4.1.1.-
   H(+) + 4-Hydroxy-3-polyprenylbenzoate ⇌ CO(2) + 2-Polyprenylphenol  (intracellular)
   Genes: Sta7437_0350 or Sta7437_3413
   KEGG R04985

7. 3-octaprenyl-4-hydroxybenzoate carboxy-lyase, EC 4.1.1.-
   H(+) + 4-hydroxy-3-octaprenylbenzoate ⇌ CO(2) + 2-octaprenylphenol  (intracellular)
   Genes: Sta7437_0350 or Sta7437_3413
   KEGG R04986

8. 4-Hydroxyphenylpyruvate:oxygen oxidoreductase (hydroxylating,decarboxylating), EC 1.13.11.27
   CO(2) + homogentisate ⇌ 3-(4-hydroxyphenyl)pyruvate + dioxygen  (intracellular)
   Genes: Sta7437_3158 or Sta7437_4251
   KEGG R02521

9. L-tyrosine:2-oxoglutarate aminotransferase, EC 2.6.1.1, 2.6.1.5, 2.6.1.57, 2.6.1.9
   2-oxoglutarate + L-tyrosine zwitterion ⇌ 3-(4-hydroxyphenyl)pyruvate + L-glutamate  (intracellular)
   Genes: Sta7437_1727 or Sta7437_1693 or Sta7437_2127
   KEGG R00734

10. R08773, EC 1.14.13.-
   H2O + 2-Polyprenyl-6-methoxy-1,4-benzoquinone ⇌ dioxygen + 2-Polyprenyl-6-methoxyphenol  (intracellular)
   Genes: Sta7437_1278
   KEGG R08773

11. R04989, EC 1.14.13.-
   2-methoxy-6-(all-trans-octaprenyl)phenol + dioxygen + NADPH ⇌ 6-methoxy-2-octaprenyl-1,4-benzoquinone + H2O + NADP(+)  (intracellular)
   Genes: Sta7437_1278
   KEGG R04989

12. methyltransferase, EC 2.1.1.163, 2.1.1.201
   H(+) + S-adenosyl-L-homocysteine + 2-Octaprenyl-3-methyl-6-methoxy-1,4-benzoquinone ⇌ S-adenosyl-L-methionine + 6-methoxy-2-octaprenyl-1,4-benzoquinone  (intracellular)
   Genes: Sta7437_4306
   KEGG R04990

13. R06859, EC 2.1.1.163
   H(+) + Phylloquinone + S-adenosyl-L-homocysteine ⇌ S-adenosyl-L-methionine + demethylphylloquinone  (intracellular)
   Genes: Sta7437_4306
   KEGG R06859

14. R06858, EC 2.5.1.-
   1,4-dihydroxy-2-naphthoate + Phytyl diphosphate ⇌ diphosphate(3-) + CO(2) + demethylphylloquinone  (intracellular)
   Genes: Sta7437_2362
   KEGG R06858

15. all-trans-polyprenyl diphosphate:1,4-dihydroxy-2-naphthoate polyprenyltransferase, EC 2.5.1.74
   1,4-dihydroxy-2-naphthoate + all-trans-Octaprenyl diphosphate ⇌ diphosphate(3-) + CO(2) + 2-Demethylmenaquinone  (intracellular)
   Genes: Sta7437_2362
   KEGG R05617

16. S-adenosyl-L-methione:demethylmenaquinone methyltransferase, EC 2.1.1.163
   H(+) + S-adenosyl-L-homocysteine + Menaquinone ⇌ S-adenosyl-L-methionine + 2-Demethylmenaquinone  (intracellular)
   Genes: Sta7437_4306
   KEGG R04993

17. S-adenosyl-L-methionine:delta-tocopherol 5-O-methyltransferase, EC 2.1.1.95
   H(+) + S-adenosyl-L-homocysteine + beta-tocopherol ⇌ S-adenosyl-L-methionine + delta-tocopherol  (intracellular)
   Genes: Sta7437_3159
   KEGG R07504

18. R07503
   delta-tocopherol ⇌ 2-methyl-6-phytyl-1,4-benzoquinol  (intracellular)
   Genes: Sta7437_3667
   KEGG R07503

19. phytyl-diphosphate:homogentisate phytyltransferase (decarboxylating), EC 2.5.1.-
   H(+) + homogentisate + Phytyl diphosphate ⇌ H(+) + diphosphate(3-) + CO(2) + 2-methyl-6-phytyl-1,4-benzoquinol  (intracellular)
   Genes: Sta7437_3668
   KEGG R07500

20. Polyisopentenylpyrolinate:4-hydroxybenzoate nonaprenyltransferase, EC 2.5.1.-, 2.5.1.39
   H(+) + diphosphate(3-) + 4-Hydroxy-3-polyprenylbenzoate ⇌ 4-hydroxybenzoate + all-trans-Polyprenyl diphosphate  (intracellular)
   Genes: Sta7437_1309
   KEGG R05000

21. all-trans-octaprenyl-diphosphate:4-hydroxybenzoate 3-octaprenyltransferase, EC 2.5.1.-, 2.5.1.39
   4-hydroxybenzoate + all-trans-Octaprenyl diphosphate ⇌ diphosphate(3-) + 4-hydroxy-3-octaprenylbenzoate  (intracellular)
   Genes: Sta7437_1309
   KEGG R05615

22. S-adenosyl-L-methionine:gamma-tocopherol 5-O-methyltransferase, EC 2.1.1.95
   H(+) + S-adenosyl-L-homocysteine + (+)-alpha-tocopherol ⇌ S-adenosyl-L-methionine + gamma-tocopherol  (intracellular)
   Genes: Sta7437_3159
   KEGG R07236

23. R08774, EC 2.1.1.201
   S-adenosyl-L-homocysteine + 2-Polyprenyl-3-methyl-6-methoxy-1,4-benzoquinone ⇌ S-adenosyl-L-methionine + 2-Polyprenyl-6-methoxy-1,4-benzoquinone  (intracellular)
   Genes: Sta7437_4306
   KEGG R08774

24. R07502
   gamma-tocopherol ⇌ 2,3-dimethyl-6-phytyl-1,4-benzoquinol  (intracellular)
   Genes: Sta7437_3667
   KEGG R07502

25. chorismate hydroxymutase, EC 5.4.4.2, 5.4.99.6
   chorismate(2-) ⇌ isochorismate(2-)  (intracellular)
   Genes: Sta7437_2363
   KEGG R01717

26. 1,4-dihydroxy-2-naphthoyl-CoA hydrolase, EC 3.1.2.28
   H2O + 1,4-dihydroxy-2-naphthoyl-CoA(4-) ⇌ H(+) + CoA + 1,4-dihydroxy-2-naphthoate  (intracellular)
   Genes: Sta7437_4109
   KEGG R07262

Subsystem: Ubiquinone and other terpenoid-quinone biosynthesis